LF82 (PaulineGHG/aucomana): pederin biosynthesis
Organism: an organism or community that the file does not name
3 reactions and 2 genes.

reaction | equation | compartment | EC | gene rule | PMID
Malonyl CoA-acyl carrier protein transacylase | malonyl-CoA + a holo [PedD acyl-carrier protein] → CoA + a malonyl-[PedD acyl-carrier protein] | cytosol | - | LF82_0606 | -
Malonyl CoA-acyl carrier protein transacylase | malonyl-CoA + a holo [PedN acyl-carrier protein] → CoA + a malonyl[PedN acyl-carrier protein] | cytosol | - | LF82_0606 | -
RXN-20499 | a malonyl[PedN acyl-carrier protein] + H+ → an acetyl-[PedN acyl-carrier protein] + CO2 | cytosol | - | LF82_0605 | -

Genes: LF82_0606, LF82_0605